Metabolism of xenobiotics by cytochrome P450 in Haemophilus influenzae PittEE
Subsystem of 374930.9 (emmamglass/PATHGENN), a genome-scale metabolic model of Haemophilus influenzae PittEE. It holds 20 reactions and 3 genes.
The model file names no subsystems; reactions are grouped by the subsystem or pathway that their identifiers have in BiGG, VMH, KEGG or MetaCyc, so a group may be only a fragment of its pathway.
Gene identifiers with a prefix, such as cmp:Cha6605_2176, appear to be sequence matches in KEGG and can belong to other species.

1. glutathione-S-transferase, EC 2.5.1.18
   2,3-Epoxyaflatoxin B1 + GSH ⇌ Aflatoxin B1exo-8,9-epoxide-GSH  (cytosol)
   Genes: cmp:Cha6605_2176 or hip:CGSHiEE_02720

2. 1,1-Dichloroethylene-Epoxide:Glutathione S-(Chloroepoxyethyl)Transferase [2-(S-Glutathionyl)Acetyl-Chloride-Forming], EC 2.5.1.18
   2,2-Dichlorooxirane + GSH ⇌ 2-(S-Glutathionyl)acetyl chloride + Cl- + H+  (cytosol)
   Genes: cmp:Cha6605_2176 or hip:CGSHiEE_02720

3. Trichloroethene:Glutathione S-(1,2-Dichlorovinyl)Transferase, EC 2.5.1.18
   TCE + GSH ⇌ DCVG + H+ + Cl-  (cytosol)
   Genes: cmp:Cha6605_2176 or hip:CGSHiEE_02720

4. 2-(S-Glutathionyl)Acetyl-Chloride:Glutathione 2-(S-Glutathionyl)Acetyltransferase, EC 2.5.1.18
   GSH + 2-(S-Glutathionyl)acetyl chloride ⇌ 2-(S-Glutathionyl)acetyl glutathione + H+ + Cl-  (cytosol)
   Genes: cmp:Cha6605_2176 or hip:CGSHiEE_02720

5. Chloroacetyl-Chloride:Glutathione S-Chloroacetyltransferase, EC 2.5.1.18
   Chloroacetyl chloride + GSH ⇌ S-(2-Chloroacetyl)glutathione + H+ + Cl-  (cytosol)
   Genes: cmp:Cha6605_2176 or hip:CGSHiEE_02720

6. 1-Nitro-5-Hydroxy-6-Glutathionyl-5,6-Dihydronaphthalene Glutathione-Lyase (Epoxide-Forming), EC 2.5.1.18
   1-Nitronaphthalene-5,6-oxide + GSH ⇌ 1-Nitro-5-hydroxy-6-glutathionyl-5,6-dihydronaphthalene  (cytosol)
   Genes: cmp:Cha6605_2176 or hip:CGSHiEE_02720

7. 1-Nitro-7-Hydroxy-8-Glutathionyl-7,8-Dihydronaphthalene Glutathione-Lyase (Epoxide-Forming), EC 2.5.1.18
   1-Nitronaphthalene-7,8-oxide + GSH ⇌ 1-Nitro-7-hydroxy-8-glutathionyl-7,8-dihydronaphthalene  (cytosol)
   Genes: cmp:Cha6605_2176 or hip:CGSHiEE_02720

8. 2,3-Dihydro-2-S-Glutathionyl-3-Hydroxy Bromobenzene Glutathione-Lyase (Epoxide-Forming), EC 2.5.1.18
   Bromobenzene-2,3-oxide + GSH ⇌ 2,3-Dihydro-2-S-glutathionyl-3-hydroxy bromobenzene  (cytosol)
   Genes: cmp:Cha6605_2176 or hip:CGSHiEE_02720

9. 7,8-dihydro-7-hydroxy-8-S-glutathionyl-benzo[a]pyrene hydrolase, EC 2.5.1.18
   Benzo[a]pyrene-cis-7,8-dihydrodiol + GSH ⇌ 7,8-Dihydro-7-hydroxy-8-S-glutathionyl-benzo[a]pyrene + H2O  (cytosol)
   Genes: cmp:Cha6605_2176 or hip:CGSHiEE_02720

10. (1S)-Hydroxy-(2S)-Glutathionyl-1,2-Dihydronaphthalene Glutathione-Lyase (Epoxide-Forming), EC 2.5.1.18
   (1S,2R)-Naphthalene epoxide + GSH ⇌ (1S)-Hydroxy-(2S)-glutathionyl-1,2-dihydronaphthalene  (cytosol)
   Genes: cmp:Cha6605_2176 or hip:CGSHiEE_02720

11. S-(2,2-Dichloro-1-Hydroxy)Ethyl-Glutathione 2,2-Dichloroacetaldehyde-Lyase (Glutathione-Forming), EC 2.5.1.18
   2,2-Dichloroacetaldehyde + GSH ⇌ S-(2,2-Dichloro-1-hydroxy)ethyl glutathione  (cytosol)
   Genes: cmp:Cha6605_2176 or hip:CGSHiEE_02720

12. 4,5-Dihydro-4-Hydroxy-5-S-Glutathionyl-Benzo[A]Pyrene Glutathione-Lyase (Epoxide-Forming), EC 2.5.1.18
   Benzo[a]pyrene-4,5-oxide + GSH ⇌ 4,5-Dihydro-4-hydroxy-5-S-glutathionyl-benzo[a]pyrene  (cytosol)
   Genes: cmp:Cha6605_2176 or hip:CGSHiEE_02720

13. 2-Bromoacetaldehyde:Glutathione S-(Formylmethyl)Transferase, EC 2.5.1.18
   2-Bromoacetaldehyde + GSH ⇌ HBr + S-(Formylmethyl)glutathione + H+  (cytosol)
   Genes: cmp:Cha6605_2176 or hip:CGSHiEE_02720

14. 1,2-Dibromoethane:Glutathione Ethylenetransferase, EC 2.5.1.18
   1,2-Dibromoethane + GSH ⇌ Glutathione episulfonium ion + H+ + 2 HBr  (cytosol)
   Genes: cmp:Cha6605_2176 or hip:CGSHiEE_02720

15. (1R)-Glutathionyl-(2R)-Hydroxy-1,2-Dihydronaphthalene Glutathione-Lyase (Epoxide-Forming), EC 2.5.1.18
   GSH + (1S,2R)-Naphthalene epoxide ⇌ (1R)-Glutathionyl-(2R)-hydroxy-1,2-dihydronaphthalene  (cytosol)
   Genes: cmp:Cha6605_2176 or hip:CGSHiEE_02720

16. 3,4-Dihydro-3-Hydroxy-4-S-Glutathionyl Bromobenzene Glutathione-Lyase (Epoxide-Forming), EC 2.5.1.18
   Bromobenzene-3,4-oxide + GSH ⇌ 3,4-Dihydro-3-hydroxy-4-S-glutathionyl bromobenzene  (cytosol)
   Genes: cmp:Cha6605_2176 or hip:CGSHiEE_02720

17. 1-Nitro-5-Glutathionyl-6-Hydroxy-5,6-Dihydronaphthalene Glutathione-Lyase (Epoxide-Forming), EC 2.5.1.18
   GSH + 1-Nitronaphthalene-5,6-oxide ⇌ 1-Nitro-5-glutathionyl-6-hydroxy-5,6-dihydronaphthalene  (cytosol)
   Genes: cmp:Cha6605_2176 or hip:CGSHiEE_02720

18. (1R)-Hydroxy-(2R)-Glutathionyl-1,2-Dihydronaphthalene Glutathione-Lyase (Epoxide-Forming), EC 2.5.1.18
   (1R,2S)-Naphthalene epoxide + GSH ⇌ (1R)-Hydroxy-(2R)-glutathionyl-1,2-dihydronaphthalene  (cytosol)
   Genes: cmp:Cha6605_2176 or hip:CGSHiEE_02720

19. 1-Nitro-7-Glutathionyl-8-Hydroxy-7,8-Dihydronaphthalene Glutathione-Lyase (Epoxide-Forming), EC 2.5.1.18
   GSH + 1-Nitronaphthalene-7,8-oxide ⇌ 1-Nitro-7-glutathionyl-8-hydroxy-7,8-dihydronaphthalene  (cytosol)
   Genes: cmp:Cha6605_2176 or hip:CGSHiEE_02720

20. Trichloroethanol:NAD+ oxidoreductase, EC 1.1.1.1
   Chloral hydrate + NADH + H+ ⇌ Trichloroethanol + H2O + NAD  (cytosol)
   Genes: hip:CGSHiEE_02335

Genes: cmp:Cha6605_2176, hip:CGSHiEE_02720, hip:CGSHiEE_02335